AGORA2 Escherichia coli BCE007 MS 11: Squalene and cholesterol synthesis
Organism: Escherichia coli BCE007 MS 11
4 reactions and 6 genes.

reaction | equation | compartment | EC | gene rule | PMID
DPMVDc: Diphosphomevalonate Decarboxylase, Cytosol | (R)-5-Diphosphomevalonate + ATP => ADP + Carbon dioxide + Isopentenyl diphosphate + hydrogenphosphate | cytosol | - | WP_001395144.1 | -
IPDDI: Isopentenyl-Diphosphate D-Isomerase | Isopentenyl diphosphate <=> Dimethylallyl diphosphate | cytosol | 5.3.3.2 | ECBCE007MS11_RS09795 or WP_001192788.1 | -
FDPDPL: (2E,6E)-farnesyl-diphosphate diphosphate-lyase(alpha-farnesene-forming) | Farnesyl diphosphate <=> alpha-Farnesene + Diphosphate | cytosol | - | WP_001333535.1 or ECBCE007MS11_RS12550 | -
MEVK1c: Mevalonate Kinase (ATP) Cytosol | ATP + (R)-mevalonate => (R)-5-phosphonatomevalonate(3-) + ADP + proton | cytosol | - | WP_001219309.1 | -

Genes: WP_001395144.1, WP_001333535.1, ECBCE007MS11_RS12550, ECBCE007MS11_RS09795, WP_001192788.1, WP_001219309.1